iEco1288_CFTO73 (laurashub/BMI206IndividualProject): Arginine and Proline Metabolism
Organism: an organism or community that the file does not name
44 reactions and 40 genes.

- N2-Acetyl-L-ornithine + H2O => Acetate + Ornithine in the cytosol. acetylornithine deacetylase (EC 3.5.1.16), encoded by c4916.
- Carbamoyl phosphate + Ornithine <=> L-Citrulline + H+ + Phosphate in the cytosol. ornithine carbamoyltransferase (EC 2.1.3.3), encoded by c5353.
- L-Aspartate + ATP + L-Citrulline => AMP + N(omega)-(L-Arginino)succinate + H+ + Diphosphate in the cytosol. argininosuccinate synthase (EC 6.3.4.5), encoded by c3929.
- N(omega)-(L-Arginino)succinate <=> L-Arginine + Fumarate in the cytosol. argininosuccinate lyase (EC 4.3.2.1), encoded by c4919.
- L-Arginine + H+ => Agmatine + CO2 in the cytosol. arginine decarboxylase (EC 4.1.1.19), encoded by c5122.
- Agmatine + H2O => Putrescine + Urea in the cytosol. agmatinase (EC 3.5.3.11), encoded by c3522.
- 2-Oxoglutarate + Putrescine => 4-Aminobutanal + L-Glutamate in the cytosol. Putrescine Transaminase (EC 2.6.1.29), encoded by c3828.
- 4-Aminobutanal + H2O + NAD+ => 4-Aminobutanoate + 2 H+ + NADH in the cytosol. Aminobutyraldehyde dehydrogenase (EC 1.2.1.19), encoded by c1869.
- 4-Aminobutanoate + 2-Oxoglutarate => L-Glutamate + Succinic semialdehyde in the cytosol. 4-aminobutyrate transaminase (EC 2.6.1.19), encoded by c3210.
- Acetyl-CoA + L-Glutamate => N-Acetyl-L-glutamate + CoA + H+ in the cytosol. N-acetylglutamate synthase (EC 2.3.1.1), encoded by c3412.
- N-Acetyl-L-glutamate + ATP => N-Acetyl-L-glutamyl 5-phosphate + ADP in the cytosol. acetylglutamate kinase (EC 2.7.2.8), encoded by c4918.
- N-Acetyl-L-glutamate 5-semialdehyde + NADP+ + Phosphate <=> N-Acetyl-L-glutamyl 5-phosphate + H+ + NADPH in the cytosol. N-acetyl-g-glutamyl-phosphate reductase (EC 1.2.1.38), encoded by c4917.
- N2-Acetyl-L-ornithine + 2-Oxoglutarate <=> N-Acetyl-L-glutamate 5-semialdehyde + L-Glutamate in the cytosol. acetylornithine transaminase (EC 2.6.1.11), encoded by (c4134) or (c2148).
- N-Acetyl-L-glutamate 5-semialdehyde + H2O => Acetate + L-Glutamate 5-semialdehyde in the cytosol. N-acetylornithine deacetylase, encoded by c4916.
- L-Glutamate 5-semialdehyde => 1-Pyrroline-5-carboxylate + H2O + H+ in the cytosol. L-glutamate 5-semialdehyde dehydratase (spontaneous), spontaneous (no gene).
- 1-Pyrroline-5-carboxylate + 2 H2O + NAD+ => L-Glutamate + H+ + NADH in the cytosol. 1-pyrroline-5-carboxylate dehydrogenase (EC 1.5.1.12), encoded by c1151.
- ATP + L-Glutamate => ADP + L-Glutamate 5-phosphate in the cytosol. glutamate 5-kinase (EC 2.7.2.11), encoded by c0389.
- L-Glutamate 5-phosphate + H+ + NADPH => L-Glutamate 5-semialdehyde + NADP+ + Phosphate in the cytosol. glutamate-5-semialdehyde dehydrogenase (EC 1.2.1.41), encoded by c0390.
- 2-keto-4-methylthiobutyrate + L-Glutamate => 2-Oxoglutarate + L-Methionine in the cytosol. 2-keto-4-methylthiobutyrate transamination, encoded by NONE.
- 2-Oxoglutarate + N2-Succinyl-L-ornithine => L-Glutamate + N2-Succinyl-L-glutamate 5-semialdehyde in the cytosol. Succinylornithine transaminase, encoded by c2148.
- H2O + NAD+ + N2-Succinyl-L-glutamate 5-semialdehyde => 2 H+ + NADH + N2-Succinyl-L-glutamate in the cytosol. Succinylglutamic semialdehyde dehydrogenase, encoded by c2146.
- H2O + N2-Succinyl-L-glutamate => L-Glutamate + Succinate in the cytosol. Succinylglutamate desuccinylase, encoded by c2144.
- 1-Pyrroline-5-carboxylate + 2 H+ + NADPH => NADP+ + L-Proline in the cytosol. pyrroline-5-carboxylate reductase (EC 1.5.1.2), encoded by c0493.
- FAD + L-Proline => 1-Pyrroline-5-carboxylate + FADH2 + H+ in the cytosol. Proline dehydrogenase (EC 1.5.99.8), encoded by c1151.
- H2O + NAD+ + Succinic semialdehyde => 2 H+ + NADH + Succinate in the cytosol. succinate-semialdehyde dehydrogenase (NAD) (EC 1.2.1.24), encoded by c1948.
- H2O + NADP+ + Succinic semialdehyde => 2 H+ + NADPH + Succinate in the cytosol. succinate-semialdehyde dehydrogenase (NADP) (EC 1.2.1.16), encoded by (c3209) or (c1948).
- S-Adenosylmethioninamine + Putrescine => 5-Methylthioadenosine + H+ + Spermidine in the cytosol. spermidine synthase (EC 2.5.1.16), encoded by c0150.
- 5-Methylthioadenosine + H2O => 5-Methylthio-D-ribose + Adenine in the cytosol. methylthioadenosine nucleosidase (EC 3.2.2.16), encoded by c0195.
- 5-Methylthio-D-ribose + ATP => 5-Methylthio-5-deoxy-D-ribose 1-phosphate + ADP + H+ in the cytosol. 5-methylthioribose kinase (EC 2.7.1.100), encoded by NONE.
- 5-Methylthio-5-deoxy-D-ribose 1-phosphate <=> 5-Methylthio-5-deoxy-D-ribulose 1-phosphate in the cytosol. 5-methylthioribose-1-phosphate isomerase (EC 5.3.1.23), encoded by NONE.
- 5-Methylthio-5-deoxy-D-ribulose 1-phosphate => 2,3-diketo-5-methylthio-1-phosphopentane + H2O in the cytosol. 5-Methylthio-5-deoxy-D-ribulose 1-phosphate dehydratase, encoded by NONE.
- 2,3-diketo-5-methylthio-1-phosphopentane + H2O + O2 => 2-keto-4-methylthiobutyrate + Formate + 2 H+ + Phosphate in the cytosol. 2,3-diketo-5-methylthio-1-phosphopentane degradation reaction, encoded by NONE.
- 2,3-diketo-5-methylthio-1-phosphopentane + 3 H2O + 2 NAD+ => 2-keto-4-methylthiobutyrate + Formate + 4 H+ + 2 NADH + Phosphate in the cytosol. 2,3-diketo-5-methylthio-1-phosphopentane degradation reaction, encoded by NONE.
- ATP + Reduced glutathione + Spermidine => ADP + Glutathionylspermidine + H+ + Phosphate in the cytosol. Glutathionylspermidine synthetase (EC 6.3.1.8), encoded by (c3725) or (c3739).
- Glutathionylspermidine + H2O => Reduced glutathione + Spermidine in the cytosol. Glutathionylspermidine amidase (EC 3.5.1.78), encoded by c3725.
- Acetyl-CoA + Spermidine => CoA + H+ + N1-Acetylspermidine in the cytosol. Spermidine acetyltransferase (EC 2.3.1.57), encoded by c1974.
- Acetyl-CoA + Spermidine => CoA + H+ + N8-Acetylspermidine in the cytosol. Spermidine acetyltransferase (N8) (EC 2.3.1.57), encoded by c1974.
- L-Arginine + Succinyl-CoA => CoA + H+ + N2-Succinyl-L-arginine in the cytosol. Arginine succinyltransferase (EC 2.3.1.109), encoded by c2147.
- 2 H2O + 2 H+ + N2-Succinyl-L-arginine => CO2 + 2 Ammonium + N2-Succinyl-L-ornithine in the cytosol. Succinylarginine dihydrolase (EC 2.6.1.69), encoded by c2145.
- H+ + Ornithine => CO2 + Putrescine in the cytosol. Ornithine Decarboxylase (EC 4.1.1.17), encoded by (c3553) or (c0777).
- S-Adenosyl-L-methionine + H+ => S-Adenosylmethioninamine + CO2 in the cytosol. adenosylmethionine decarboxylase (EC 4.1.1.50), encoded by c0149.
- H2O + L-Prolinylglycine => Glycine + L-Proline in the cytosol. aminopeptidase (pro-gly) (EC 3.4.11.2), encoded by (c5360) or (c0383) or (c1075) or (c3048).
- L-Arginine + H+ => Agmatine + CO2 in the periplasm. arginine decarboxylase (EC 4.1.1.19), encoded by c3524.
- 2 ATP + L-Glutamine + H2O + Bicarbonate => 2 ADP + Carbamoyl phosphate + L-Glutamate + 2 H+ + Phosphate in the cytosol. carbamoyl-phosphate synthase (glutamine-hydrolysing) (EC 6.3.5.5), encoded by c0040 and c0041.

Genes: c3210, c1869, c4918, c3412, c4916, c4134, c2148, c0149, c3522, c4917, c5360, c0383, c1075, c3048, c5122, c3524, c4919, c3929, c2147, c0040, c0041, NONE, c0390, c0389, c3725, c3739, c0195, c5353, c3553, c0777, c1151, c0493, c3828, c2145, c2144, c2146, c1974, c0150, c1948, c3209